Oxidative phosphorylation - Candidatus Portiera aleyrodidarum AD-CAI
KEGG pathway plc00190
Organism: Candidatus Portiera aleyrodidarum AD-CAI (Prokaryotes > Bacteria > other Gammaproteobacteria > Portiera)
Genes are placed on KEGG's reference pathway by orthology. The organism may not use every step.
Class: Metabolism > Energy metabolism

[Reactions]
- Ubiquinone + NADH + H+ => Ubiquinol + NAD+. Ubiquinone + NADH + H+ + 4 H+ <=> Ubiquinol + NAD+ + 4 H+ (R11945, EC 7.1.1.2). Catalysed by NADH-quinone oxidoreductase subunit A: nuoA (PAD_289); NADH-quinone oxidoreductase subunit B: nuoB (PAD_290); NADH-quinone oxidoreductase subunit E: nuoE (PAD_292); NADH-quinone oxidoreductase subunit F: nuoF (PAD_293); NADH-quinone oxidoreductase subunit G: nuoG (PAD_294); NADH-quinone oxidoreductase subunit H: nuoH (PAD_295); NADH-quinone oxidoreductase subunit I: nuoI (PAD_296); NADH-quinone oxidoreductase subunit J: nuoJ (PAD_297); NADH-quinone oxidoreductase subunit K: nuoK (PAD_298); NADH-quinone oxidoreductase subunit L: nuoL (PAD_299); NADH-quinone oxidoreductase subunit M: nuoM (PAD_300); NADH-quinone oxidoreductase subunit N: nuoN (PAD_301); NADH-quinone oxidoreductase subunit C/D: nuoC (PAD_291).

[Other genes on the map]
- cyoE (PAD_156): Protoheme IX farnesyltransferase [K02257; EC 2.5.1.141]
- cyoD (PAD_157): Cytochrome o ubiquinol oxidase protein CyoD [K02300]
- cyoC (PAD_158): Cytochrome o ubiquinol oxidase subunit 3 [K02299]
- cyoB (PAD_159): Ubiquinol oxidase subunit 1 [K02298; EC 7.1.1.3]
- cyoA (PAD_160): Ubiquinol oxidase subunit 2 [K02297; EC 7.1.1.3]
- atpA (PAD_271): ATP synthase subunit alpha [K02111; EC 7.1.2.2, 7.2.2.1]
- atpD (PAD_269): ATP synthase subunit beta [K02112; EC 7.1.2.2, 7.2.2.1]
- atpG (PAD_270): ATP synthase gamma chain [K02115]
- atpH (PAD_272): ATP synthase subunit delta [K02113]
- atpC (PAD_268): ATP synthase epsilon chain [K02114]
- atpB (PAD_275): ATP synthase subunit a [K02108]
- atpF (PAD_273): ATP synthase subunit b [K02109]
- atpE (PAD_274): ATP synthase subunit c [K02110]

[Modules complete in this genome]
- NADH:quinone oxidoreductase, prokaryotes (M00144)
- Cytochrome o ubiquinol oxidase (M00417)
- F-type ATPase, prokaryotes and chloroplasts (M00157)
